KBase model GCF_001182745.1, a genome-scale metabolic model of Nocardia farcinica: subsystems with one or two reactions
The model file names no subsystems; reactions are grouped by the subsystem or pathway that their identifiers have in BiGG, VMH, KEGG or MetaCyc, so a group may be only a fragment of its pathway.

Cysteine Metabolism
- H2O + ATP + GTP + Sulfate <=> Phosphate + PPi + GDP + H+ + APS in the cytosol. Sulfate adenyltransferase, encoded by AMO33_RS08005 and AMO33_RS13190 and AMO33_RS13185 and AMO33_RS08000.
- H2S2O3 + O-Acetyl-L-serine + trdrd => Acetate + H+ + Sulfite + L-Cysteine + trdox in the cytosol. O3-acetyl-L-serine:thiosulfate 2-amino-2-carboxyethyltransferase (reducing, L-cysteine-forming) (EC 2.5.1.47, 2.5.1.49), encoded by AMO33_RS24505.

(aminomethyl)phosphonate degradation
- H2O + PPi => 2 Phosphate + H+ in the cytosol. diphosphate phosphohydrolase (EC 3.6.1.1), encoded by AMO33_RS18770.

Methionine Metabolism
- L-Serine + Homocysteine <=> H2O + Cystathionine in the cytosol. L-Serine hydro-lyase (adding homocysteine) (EC 4.2.1.22), encoded by AMO33_RS24675.

Tryptophan metabolism
- O2 + L-Tryptophan => H2O + CO2 + Indole-3-acetamide in the cytosol. L-Tryptophan:oxygen 2-oxidoreductase(decarboxylating) (EC 1.13.12.3), encoded by AMO33_RS07090.
- H2O + Indole-3-acetamide => NH3 + Indoleacetate in the cytosol. Indole-3-acetamide amidohydrolase (EC 3.5.1.4), encoded by AMO33_RS25465 and AMO33_RS09870 and AMO33_RS16460.

Amino acids and related molecules
- H2O + D-O-Phosphoserine => Phosphate + D-Serine in the cytosol. D-O-Phosphoserine phosphohydrolase (EC 3.1.3.3), encoded by AMO33_RS04150.

Polycyclic aromatic hydrocarbon degradation
- NADH + O2 + 2 H+ + 1-Hydroxy-2-naphthoate => H2O + NAD + CO2 + 1,2-Naphthalenediol in the cytosol. 1-hydroxy-2-naphthoate,NADH:oxygen oxidoreductase (2-hydroxylating, decarboxylating) (EC 1.14.13.1, 1.14.13.135), encoded by AMO33_RS14730 and AMO33_RS10635 and AMO33_RS22655.

spermine and spermidine degradation I
- Acetyl-CoA + Spermidine => CoA + H+ + N1-Acetylspermidine in the cytosol. Spermidine acetyltransferase (EC 2.3.1.57), encoded by AMO33_RS06650.

Transport, Vacuolar
- H2O [cytosol] => H2O [extracellular space]. H2Ot5, no gene assigned.
- L-Lysine [cytosol] + H+ [extracellular space] <=> L-Lysine [extracellular space] + H+ [cytosol]. L-lysine transport out via proton antiport reversible, encoded by AMO33_RS19910.

Purine and Pyrimidine Biosynthesis
- S-Dihydroorotate + Menaquinone 8 => Orotate + Menaquinol 8 in the cytosol. dihydroorotic acid (menaquinone-8) (EC 1.3.3.1), encoded by AMO33_RS05740.

Transport, extracellular
- Ca2+ [cytosol] + H+ [extracellular space] <=> Ca2+ [extracellular space] + H+ [cytosol]. calcium transport in/out via proton antiporter (EC 2.A.19.-.-), encoded by AMO33_RS14685.

Cyanoamino acid metabolism
- L-Glutamate + L-3-Cyanoalanine <=> H2O + gamma-Glutamyl-beta-cyanoalanine in the cytosol. (5-Glutamyl)-peptide:amino-acid 5-glutamyltransferase (EC 2.3.2.2), encoded by AMO33_RS02185.

Vitamin B12 metabolism
- 0.5 O2 + H+ + Precorrin 3A <=> Precorrin 3B in the cytosol. Precorrin 3A + Oxygen <=> Precorrin 3B, encoded by AMO33_RS04530.

Butirosin and neomycin biosynthesis
- NADH + FMN + 2 H+ => NAD + FMNH2 in the cytosol. FMNH2:NAD+ oxidoreductase (EC 1.5.1.-, 1.5.1.29, 1.5.1.39), encoded by AMO33_RS08510 and AMO33_RS21515.

catechol degradation to beta-ketoadipate
- Muconolactone <=> H+ + cis,cis-Muconate in the cytosol. 2,5-Dihydro-5-oxofuran-2-acetate lyase (decyclizing) (EC 5.5.1.1), encoded by AMO33_RS02530.
- Muconolactone <=> 3-oxoadipate-enol-lactone in the cytosol. 5-oxo-2,5-dihydrofuran-2-acetate delta3-delat2-isomerase (EC 5.3.3.4), encoded by AMO33_RS02520.

Teichoic acid biosynthesis
- Isopentenyldiphosphate + all-trans-Hexaprenyl diphosphate => PPi + H+ + all-trans-Heptaprenyl diphosphate in the cytosol. trans-hexaprenyltranstransferase (EC 2.5.1.-, 2.5.1.30), encoded by AMO33_RS23155.

superpathway of phospholipid biosynthesis I (bacteria)
- Glycerol-3-phosphate + strcoa => CoA + 1-octadecanoyl-sn-glycerol 3-phosphate in the cytosol. acyl-CoA:sn-glycerol-3-phosphate 1-O-acyltransferase (EC 2.3.1.15), encoded by AMO33_RS17505.

Peptidoglycan Metabolism
- ATP + NH3 + Undecaprenyl-diphospho-N-acetylmuramoyl-(N-acetylglucosamine)-L-alanyl-D-glutamyl-L-lysyl-D-alanyl-D-alanine => ADP + Phosphate + H+ + Undecaprenyl-diphospho-N-acetylmuramoyl-(N-acetylglucosamine)-L-alanyl-D-glutaminyl-L-lysyl-D-alanyl-D-alanine in the cytosol. Undecaprenyl-diphospho-N-acetylmuramoyl-(N-acetylglucosamine)- (EC 6.3.1.2), encoded by AMO33_RS12195 and AMO33_RS09740 and AMO33_RS12085.

Aminobenzoate degradation
- H2O + Benzamide => NH3 + Benzoate in the cytosol. Acylamide aminohydrolase (EC 3.5.1.4), encoded by AMO33_RS25465 and AMO33_RS16460 and AMO33_RS09870.

Pentose and glucuronate interconversions
- UTP + Glucose-1-phosphate <=> PPi + UDP-glucose in the cytosol. UTP:alpha-D-glucose-1-phosphate uridylyltransferase (EC 2.7.7.9), encoded by AMO33_RS24050 and AMO33_RS11425.
- ATP + L-Lyxulose <=> ADP + H+ + L-Xylulose 1-phosphate in the cytosol. ATP:L-xylulose 1-phosphotransferase (EC 2.7.1.5), encoded by AMO33_RS03790.

superoxide radicals degradation
- 2 H+ + 2 O2- => O2 + H2O2 in the cytosol. Superoxide:superoxide oxidoreductase (EC 1.15.1.1), encoded by AMO33_RS22255.

superpathway of chorismate metabolism
- H2O + GTP => Formate + H+ + 7,8-Dihydroneopterin 3'-triphosphate in the cytosol. GTP 7,8-8,9-dihydrolase (EC 3.5.4.16), encoded by AMO33_RS18700 and AMO33_RS04495.
- 1-4-Dihydroxy-2-naphthoate + Farnesylfarnesylgeraniol => CO2 + PPi + 2-Demethylmenaquinol 8 in the cytosol. 1,4-dihydroxy-2-naphthoate octaprenyltransferase (EC 2.5.1.74), no gene assigned.

TCA cycle VII (acetate-producers)
- L-Malate + Ubiquinone-8 => Oxaloacetate + Ubiquinol-8 in the cytosol. FAD-dependent malate dehydrogenase (EC 1.1.5.4, 1.1.99.16), encoded by AMO33_RS28305.

Lysine degradation
- 2-Oxo-6-aminocaproate => H2O + H+ + delta1-Piperideine-2-carboxylate in the cytosol. 6-Amino-2-oxohexanoate cyclation, no gene assigned.
- NADH + H+ + Crotonyl-CoA => NAD + Butyryl-CoA in the cytosol. Butanoyl-CoA:(acceptor) 2,3-oxidoreductase (EC 1.3.1.44, 1.3.8.1), encoded by AMO33_RS09045 and AMO33_RS22070 and AMO33_RS18305 and AMO33_RS00355 and AMO33_RS18300 and AMO33_RS07510 and AMO33_RS02890 and AMO33_RS09635 and AMO33_RS13090 and AMO33_RS18040 and AMO33_RS18455 and AMO33_RS02425 and AMO33_RS07790 and AMO33_RS14105 and AMO33_RS03230 and AMO33_RS09840 and AMO33_RS08885 and AMO33_RS27010 and AMO33_RS18295 and AMO33_RS18460 and AMO33_RS22055 and AMO33_RS21580 and AMO33_RS09365 and AMO33_RS08865 and AMO33_RS03075 and AMO33_RS15620 and AMO33_RS15245 and AMO33_RS18490 and AMO33_RS07780.

Polyketide sugar unit biosynthesis
- 2-Oxoglutarate + dTDP-4-amino-4,6-dideoxy-D-glucose <=> L-Glutamate + dTDP-4-oxo-6-deoxy-D-glucose in the cytosol. dTDP-4-amino-4,6-dideoxy-D-glucose:2-oxoglutarate aminotransferase (EC 2.6.1.33), encoded by AMO33_RS10400.

Dioxin degradation
- NADH + O2 + 2 H+ + SALC => H2O + NAD + CO2 + Catechol in the cytosol. salicylate,NADH:oxygen oxidoreductase (1-hydroxylating, decarboxylating) (EC 1.14.13.1), encoded by AMO33_RS10635 and AMO33_RS14730 and AMO33_RS22655.

Oxidoreduction of electron transfer metabolites
- NADH [cytosol] + 4.5 H+ [cytosol] + Ubiquinone-8 [cytosol] <=> NAD [cytosol] + 3.5 H+ [extracellular space] + Ubiquinol-8 [cytosol]. NADH dehydrogenase (ubiquinone-8 & 3.5 protons) (EC 1.6.5.3), encoded by AMO33_RS16395 or (AMO33_RS07000 and AMO33_RS07045 and AMO33_RS06995 and AMO33_RS06985 and AMO33_RS07020 and AMO33_RS07025 and AMO33_RS07040 and AMO33_RS07035 and AMO33_RS07005 and AMO33_RS07010 and AMO33_RS06990 and AMO33_RS07030).

Lipid A-core biosynthesis (E. coli K-12)
- 3 H+ + kdo2-lipid a + ADP-L-glycero-D-manno-heptose => ADP + heptosyl-kdo2-lipidA in the cytosol. heptosyltransferase I (LPS core synthesis) (EC 2.4.-.-), no gene assigned.
- ADP-L-glycero-D-manno-heptose + heptosyl-kdo2-lipidA <=> ADP + heptosyl-heptosyl-kdo2-lipidA in the cytosol. heptosyltransferase II (LPS core synthesis) (EC 2.-.-.-), encoded by AMO33_RS04680 and AMO33_RS08275.

formaldehyde oxidation II (glutathione-dependent)
- NADP + S-(Hydroxymethyl)glutathione <=> NADPH + H+ + S-Formylglutathione in the cytosol. S-(hydroxymethyl)glutathione:NADP+ oxidoreductase (EC 1.1.1.284), encoded by AMO33_RS28200 and AMO33_RS10290.

Glutathione metabolism
- H2O + GSH <=> L-Glutamate + Cys-Gly in the cytosol. glutathione gamma-glutamylaminopeptidase (EC 2.3.2.2, 3.4.19.13), encoded by AMO33_RS02185.
- H2O + Cys-Gly <=> Glycine + L-Cysteine in the cytosol. L-cysteinylglycine dipeptidase (EC 3.4.11.1, 3.4.11.2, 3.4.11.23), encoded by (AMO33_RS04565 and AMO33_RS16270 and AMO33_RS28285) or AMO33_RS11850 or AMO33_RS02005 or AMO33_RS13715.

heterolactic fermentation
- NAD + 6-Phospho-D-gluconate <=> NADH + CO2 + D-Ribulose5-phosphate in the cytosol. rxn11040 (EC 1.1.1.343, 1.1.1.44), encoded by AMO33_RS21390 and AMO33_RS14375.

ATP biosynthesis
- ADP [cytosol] + Phosphate [cytosol] + 4 H+ [extracellular space] <=> H2O [cytosol] + ATP [cytosol] + 3 H+ [cytosol]. F(1)-ATPase (EC 3.6.3.14, 7.1.2.2), encoded by AMO33_RS14945 and AMO33_RS14940 and AMO33_RS14925 and AMO33_RS14935 and AMO33_RS14930.

adenosylcobalamin biosynthesis II (aerobic)
- S-Adenosyl-L-methionine + UroporphyrinogenIII <=> S-Adenosyl-homocysteine + H+ + Precorrin 1 in the cytosol. S-adenosyl-L-methionine:uroporphyrinogen-III C-methyltransferase (EC 2.1.1.107), encoded by AMO33_RS28345 and AMO33_RS22915.
- S-Adenosyl-L-methionine + Precorrin 1 <=> S-Adenosyl-homocysteine + Precorrin 2 in the cytosol. S-adenosyl-L-methionine:precorrin-1 C-methyltransferase (EC 2.1.1.107), encoded by AMO33_RS28345 and AMO33_RS22915.

D-Alanine metabolism
- L-Alanine <=> D-Alanine in the cytosol. alanine racemase (EC 5.1.1.1), encoded by AMO33_RS15845.
- ATP + 2 D-Alanine => ADP + Phosphate + H+ + Ala-Ala in the cytosol. D-AlanineD-Alanine ligase (ADP-forming) (EC 6.3.2.4), no gene assigned.

Butanoate metabolism
- ATP + CoA + Acetoacetate => PPi + AMP + H+ + Acetoacetyl-CoA in the cytosol. Acetoacetate:CoA ligase (AMP-forming) (EC 6.2.1.16), encoded by (AMO33_RS23565 and AMO33_RS27995 and AMO33_RS25195 and AMO33_RS05955) or (AMO33_RS13105 and AMO33_RS25435 and AMO33_RS04735 and AMO33_RS20745 and AMO33_RS18075 and AMO33_RS25170 and AMO33_RS25195 and AMO33_RS24365 and AMO33_RS10850 and AMO33_RS10220 and AMO33_RS05760 and AMO33_RS27995 and AMO33_RS26400 and AMO33_RS26405 and AMO33_RS03770 and AMO33_RS02555 and AMO33_RS03520 and AMO33_RS25370 and AMO33_RS07265 and AMO33_RS26340 and AMO33_RS05210 and AMO33_RS03115 and AMO33_RS18285 and AMO33_RS00515 and AMO33_RS08180).

aerobic respiration I (cytochrome c)
- NADH + H+ + Ubiquinone-8 => NAD + Ubiquinol-8 in the cytosol. dihydronicotinamide adenine dinucleotide-coenzyme Q reductase (EC 1.6.5.2, 1.6.5.3, 1.6.5.9), encoded by AMO33_RS07580 and AMO33_RS08815 and AMO33_RS03495 and AMO33_RS08155 and AMO33_RS27385 and AMO33_RS22355 and AMO33_RS06215.
- Succinate + Ubiquinone-8 <=> Fumarate + Ubiquinol-8 in the cytosol. fumarate reductase complex (i.e. FRD, involved in anaerobic respiration, repressed in aerobic respiration) (EC 1.3.5.1, 1.3.99.1), encoded by (AMO33_RS15525 and AMO33_RS20690 and AMO33_RS27065) or (AMO33_RS15515 and AMO33_RS08965 and AMO33_RS15520) or (AMO33_RS20690 and AMO33_RS15525 and AMO33_RS27065 and AMO33_RS20685 and AMO33_RS15530).

ophiobolin F biosynthesis
- Isopentenyldiphosphate + Geranylgeranyl diphosphate => PPi + H+ + pendp in the cytosol. geranylgeranyl-diphosphate:isopentenyl-diphosphate transtransferase (EC 2.5.1.81), encoded by AMO33_RS23155.

enterobacterial common antigen biosynthesis
- UDP-N-acetylglucosamine + Undecaprenylphosphate <=> UMP + Undecaprenyl diphospho N-acetyl-glucosamine in the cytosol. UDP-N-acetyl-D-glucosamine:undecaprenyl-phosphate N-acetyl-D-glucosamine phosphotransferase (EC 2.7.8.33), encoded by AMO33_RS14970.

Quinone Biosynthesis
- Isopentenyldiphosphate + pendp => PPi + H+ + all-trans-Hexaprenyl diphosphate in the cytosol. PPTT (EC 2.5.1.-, 2.5.1.33), encoded by AMO33_RS23155.

long-chain fatty acid activation
- ATP + CoA + ocdca => PPi + AMP + H+ + strcoa in the cytosol. acyl-coenzyme A ligase (EC 6.2.1.3), encoded by AMO33_RS13105 and AMO33_RS25435 and AMO33_RS04735 and AMO33_RS18075 and AMO33_RS20745 and AMO33_RS25170 and AMO33_RS25195 and AMO33_RS24365 and AMO33_RS10850 and AMO33_RS10220 and AMO33_RS05760 and AMO33_RS27995 and AMO33_RS26400 and AMO33_RS26405 and AMO33_RS03770 and AMO33_RS02555 and AMO33_RS03520 and AMO33_RS25370 and AMO33_RS07265 and AMO33_RS26340 and AMO33_RS05210 and AMO33_RS03115 and AMO33_RS18285 and AMO33_RS00515 and AMO33_RS08180.
- ATP + CoA + Myristic acid => PPi + AMP + H+ + Myristoyl-CoA in the cytosol. acyl-coenzyme A ligase (EC 6.2.1.3), encoded by AMO33_RS13105 and AMO33_RS25435 and AMO33_RS18075 and AMO33_RS20745 and AMO33_RS04735 and AMO33_RS24365 and AMO33_RS25170 and AMO33_RS25195 and AMO33_RS10850 and AMO33_RS10220 and AMO33_RS05760 and AMO33_RS27995 and AMO33_RS26400 and AMO33_RS26405 and AMO33_RS03770 and AMO33_RS02555 and AMO33_RS03520 and AMO33_RS25370 and AMO33_RS07265 and AMO33_RS26340 and AMO33_RS05210 and AMO33_RS03115 and AMO33_RS18285 and AMO33_RS00515 and AMO33_RS08180.

L-valine degradation I
- FADH2 + Methacrylyl-CoA => FAD + H+ + Isobutyryl-CoA in the cytosol. isobutyryl-CoA dehydrogenase (EC 1.3.8.-), encoded by AMO33_RS15075 or AMO33_RS26420.

Valine, leucine, and isoleucine metabolism
- NAD + 3-Hydroxyisobutyrate <=> NADH + H+ + 3-Oxo-2-methylpropanoate in the cytosol. 3-Hydroxy-2-methylpropanoate:NAD+ oxidoreductase (EC 1.1.1.31), encoded by (AMO33_RS15065 and AMO33_RS25570) or (AMO33_RS22605 and AMO33_RS19245 and AMO33_RS10060 and AMO33_RS20045 and AMO33_RS08150 and AMO33_RS00280).

Central Metabolism
- CO2 + H+ + Succinyl-CoA + Reducedferredoxin <=> CoA + 2-Oxoglutarate + Oxidizedferredoxin in the cytosol. 2-oxoglutarate synthase (rev) (EC 1.2.7.3), encoded by AMO33_RS01880 or AMO33_RS01875.

Carbon fixation pathways in prokaryotes
- Fumarate + FADH2 => FAD + Succinate + H+ in the cytosol. Succinate:(acceptor) oxidoreductase (EC 1.3.99.1), encoded by AMO33_RS15515 or AMO33_RS15520 or (AMO33_RS20690 and AMO33_RS15525 and AMO33_RS27065 and AMO33_RS20685 and AMO33_RS15530) or AMO33_RS08965.

superpathway of cytosolic glycolysis (plants), pyruvate dehydrogenase and TCA cycle
- NAD + CoA + 2-Oxoglutarate <=> NADH + CO2 + Succinyl-CoA in the cytosol. 2-Oxoglutarate dehydrogenase complex (EC 1.2.1.M9, 1.2.4.2, 1.8.1.4), encoded by AMO33_RS25400 or AMO33_RS25400.

Channel-type facilitator
- H+ [extracellular space] + K+ [cytosol] <=> H+ [cytosol] + K+ [extracellular space]. potassium transport out via proton antiport (EC 2.A.37.-.-), encoded by AMO33_RS09765 or (AMO33_RS00755 and AMO33_RS00760 and AMO33_RS09770).

Styrene degradation
- H2O + Acrylamide => NH3 + Acrylate in the cytosol. AMID5 (EC 3.5.1.4), encoded by AMO33_RS25465 and AMO33_RS09870 and AMO33_RS16460.

trehalose biosynthesis I
- UDP-glucose + D-glucose-6-phosphate <=> UDP + Trehalose 6-phosphate in the cytosol. UDPglucose:D-glucose-6-phosphate 1-alpha-D-glucosyltransferase (EC 2.4.1.15), encoded by AMO33_RS17960.

Nucleotide Metabolism
- AMP + Triphosphate <=> ADP + PPi in the cytosol. adenylate kinase (Inorganic triphosphate), encoded by AMO33_RS16275 and AMO33_RS24105.

arsenic detoxification (mammals)
- Arsenite [cytosol] <=> Arsenite [extracellular space]. arsenite transporter via uniport, encoded by AMO33_RS16330.

superpathway of histidine, purine, and pyrimidine biosynthesis
- S-Dihydroorotate + Ubiquinone-8 => Orotate + Ubiquinol-8 in the cytosol. (S)-dihydroorotate:quinone oxidoreductase (EC 1.3.3.1, 1.3.5.2), encoded by AMO33_RS05740.

Transport, Outer Membrane Porin
- K+ [extracellular space] <=> K+ [cytosol]. Potassium uptake (EC 1.A.1.-.-), encoded by AMO33_RS26455 and AMO33_RS10185.

Respiration
- NADP + H+ + Reducedferredoxin <=> NADPH + Oxidizedferredoxin in the cytosol. Ferredoxin:NADP+ oxidoreductase (EC 1.18.1.2), encoded by AMO33_RS23335 and AMO33_RS21900 and AMO33_RS07355 and AMO33_RS13225.

sedoheptulose bisphosphate bypass
- ATP + Sedoheptulose7-phosphate <=> ADP + H+ + Sedoheptulose 1,7-bisphosphate in the cytosol. ATP:Sedoheptulose 7-phosphate 1-phosphotransferase (EC 2.7.1.11), encoded by AMO33_RS27535.

pentose phosphate pathway (oxidative branch) I
- NADP + D-glucose-6-phosphate <=> NADPH + H+ + 6-phospho-D-glucono-1-5-lactone in the cytosol. D-glucose-6-phosphate:NADP+ 1-oxidoreductase (EC 1.1.1.363, 1.1.1.49), encoded by AMO33_RS02295.

Fatty acid activation
- ATP + CoA + octadecenoate => PPi + AMP + Octadecenoyl-CoA in the cytosol. fatty-acid--CoA ligase (octadecenoate), encoded by AMO33_RS13105 and AMO33_RS25435 and AMO33_RS04735 and AMO33_RS20745 and AMO33_RS18075 and AMO33_RS25170 and AMO33_RS25195 and AMO33_RS24365 and AMO33_RS10850 and AMO33_RS10220 and AMO33_RS05760 and AMO33_RS27995 and AMO33_RS26400 and AMO33_RS26405 and AMO33_RS03770 and AMO33_RS02555 and AMO33_RS03520 and AMO33_RS25370 and AMO33_RS07265 and AMO33_RS26340 and AMO33_RS05210 and AMO33_RS03115 and AMO33_RS18285 and AMO33_RS00515 and AMO33_RS08180.

superpathway of (Kdo)2-lipid A biosynthesis
- D-Ribulose5-phosphate => D-Arabinose5-phosphate in the cytosol. D-arabinose-5-phosphate aldose-ketose-isomerase (EC 5.3.1.13), no gene assigned.

Fatty acid synthesis
- 15 NADPH + Acetyl-CoA + 22 H+ + 8 Malonyl-CoA => 7 H2O + 15 NADP + 9 CoA + 8 CO2 + octadecenoate in the cytosol. b-ketoacyl synthetase (n-C18:1), no gene assigned.

Toluene degradation
- H2O + NADP + p-Hydroxybenzaldehyde => NADPH + 2 H+ + 4-Hydroxybenzoate in the cytosol. 4-Hydroxybenzaldehyde:NADP+ oxidoreductase (EC 1.2.1.7), no gene assigned.

Lipids
- 12 NADPH + Acetyl-CoA + 17 H+ + 6 Malonyl-CoA => 5 H2O + 12 NADP + 7 CoA + 6 CO2 + Myristic acid in the cytosol. b-ketoacyl synthetase (n-C14:0), no gene assigned.

Threonine and Lysine Metabolism
- NADPH + NH3 + 2 H+ + tetrahydrodipicolinate => NADP + meso-2,6-Diaminopimelate in the cytosol. diaminopimelate dehydrogenase, no gene assigned.

L-lysine biosynthesis I
- Pyruvate + L-Aspartate4-semialdehyde => 2 H2O + H+ + Dihydrodipicolinate in the cytosol. L-Aspartate-4-semialdehyde hydro-lyase (adding pyruvate and cyclizing) (EC 4.2.1.52), no gene assigned.